Nitrogen metabolism in Bifidobacteriaceae bacterium NR026
Subsystem of 2026098.4 (emmamglass/bacterialvaginosis_interactions), a genome-scale metabolic model of Bifidobacteriaceae bacterium NR026. It holds 3 reactions and 6 genes.
The model file names no subsystems; reactions are grouped by the subsystem or pathway that their identifiers have in BiGG, VMH, KEGG or MetaCyc, so a group may be only a fragment of its pathway.
Identifiers like mmob:F6R98_04795 are KEGG genes, often of other species, which seem to stand in for this genome's matching genes.

1. reduced ferredoxin:dinitrogen oxidoreductase (ATP-hydrolysing), EC 1.18.6.1
   N2 + 8 Reducedferredoxin + 16 H2O + 16 ATP ⇌ 8 Oxidizedferredoxin + H2 + 16 ADP + 16 Phosphate + 2 NH3 + 6 H+  (cytosol)
   Genes: mmob:F6R98_04795 or cyp:PCC8801_1785

2. ATP:carbamate phosphotransferase, EC 2.7.2.2
   Carbamate + ATP ⇌ ADP + Carbamoylphosphate  (cytosol)
   Genes: haxi:HAALTHF_04080n or gvg:HMPREF0421_20757 or gvg:HMPREF0421_20758

3. ammonium-hydroxide:NADP+ oxidoreductase, EC 1.7.1.4
   Nitrite + 3 NADH + 4 H+ → NH4OH + H2O + 3 NAD  (cytosol)
   Genes: mah:MEALZ_2286